Thiamine metabolism in Staphylococcus aureus subsp aureus 21340
Subsystem of AGORA2 Staphylococcus aureus subsp aureus 21340, a genome-scale metabolic model of Staphylococcus aureus subsp aureus 21340, version 2.01. It holds 9 reactions and 9 genes.

1. tRNA uracil 4-sulfurtransferase
   Adenylyl-[ThiS protein] + S-sulfanylcysteine-[IscS protein] + NADPH <-> AMP + HS-[IscS protein] + NADP+ + Thiocarboxy-[ThiS protein]  (cytosol)
   Genes: 904771.3.2234_21.peg

2. thiazole phosphate synthesis
   ATP + L-cysteine + 1-deoxy-D-xylulose 5-phosphate + L-tyrosine -> 4-Hydroxy-benzyl alcohol + 4-Methyl-5-(2-phosphoethyl)-thiazole + L-alanine + AMP + CO2 + H2O + H+ + Diphosphate  (cytosol)
   Genes: SA21340_RS14665 and unknown genes

3. thiamine-phosphate diphosphorylase, EC 2.5.1.3
   2-Methyl-4-amino-5-hydroxymethylpyrimidine diphosphate + 4-Methyl-5-(2-phosphoethyl)-thiazole + H+ -> Diphosphate + Thiamin monophosphate  (cytosol)
   Genes: SA21340_RS10355

4. Thiamine-phosphate diphosphorylase
   2-Methyl-4-amino-5-hydroxymethylpyrimidine diphosphate + 4-Methyl-5-[2-(phosphonooxy)ethyl]-1,3-thiazole-2-carboxylate + 2 H+ <-> CO2 + Diphosphate + Thiamin monophosphate  (cytosol)
   Genes: 904771.3.1211_5.peg

5. Thiamin Pyrophosphokinase (Ec 2.7.6.2)
   ATP + Thiamin -> AMP + H+ + Thiamine diphosphate  (cytosol)
   Genes: SA21340_RS11695

6. thiaminase, EC 3.5.99.2
   H2O + Thiamin -> 4-Amino-5-hydroxymethyl-2-methylpyrimidine + 4-Methyl-5-(2-hydroxyethyl)-thiazole + H+  (cytosol)
   Genes: SA21340_RS10370

7. hydroxymethylpyrimidine kinase (ATP), EC 2.7.1.49
   4-Amino-5-hydroxymethyl-2-methylpyrimidine + ATP -> 4-Amino-2-methyl-5-phosphomethylpyrimidine + ADP + H+  (cytosol)
   Genes: SA21340_RS10365

8. phosphomethylpyrimidine kinase, EC 2.7.4.7
   4-Amino-2-methyl-5-phosphomethylpyrimidine + ATP -> 2-Methyl-4-amino-5-hydroxymethylpyrimidine diphosphate + ADP  (cytosol)
   Genes: 904771.3.1213_18.peg

9. hydroxyethylthiazole kinase, EC 2.7.1.50
   4-Methyl-5-(2-hydroxyethyl)-thiazole + ATP -> 4-Methyl-5-(2-phosphoethyl)-thiazole + ADP + H+  (cytosol)
   Genes: SA21340_RS10360

Genes: SA21340_RS10360, SA21340_RS10365, 904771.3.1213_18.peg, 904771.3.2234_21.peg, SA21340_RS14665, SA21340_RS11695, SA21340_RS10370, SA21340_RS10355, 904771.3.1211_5.peg